One subsystem of AGORA2 Bacteroides sartorii dnLKV3, a genome-scale metabolic model of Bacteroides sartorii dnLKV3, version 2.01: 102 reactions and 16 genes.

- H+ + NADH + trans-Dec-2-enoyl-[acyl-carrier protein] -> Decanoyl-ACP (n-C10:0ACP) + NAD+ in the cytosol. enoyl-[acyl-carrier-protein] reductase (NADH) (n-C10:0) (EC 1.3.1.9), encoded by C802_RS03830.
- Decanoyl-ACP (n-C10:0ACP) + H+ + Malonyl-[acyl-carrier protein] -> 3-Oxododecanoyl-[acyl-carrier protein] + acyl carrier protein + CO2 in the cytosol. 3-oxoacyl-[acyl-carrier-protein] synthase (n-C12:0) (EC 2.3.1.41), encoded by ((C802_RS20415 or C802_RS20520 or C802_RS20530) and C802_RS14955) or C802_RS20560.
- 3-Oxododecanoyl-[acyl-carrier protein] + H+ + NADPH <-> (R)-3-Hydroxydodecanoyl-[acyl-carrier protein] + NADP+ in the cytosol. 3-oxoacyl-[acyl-carrier-protein] reductase (n-C12:0) (EC 1.1.1.100), encoded by C802_RS15245 or C802_RS06555 or C802_RS20515 or C802_RS01830.
- acyl carrier protein + CO2 + H2O + Myristoyl-ACP (n-C14:0ACP) + 2 NADP+ -> Dodecanoyl-ACP (n-C12:0ACP) + 3 H+ + Malonyl-[acyl-carrier protein] + 2 NADPH in the cytosol. Fatty-acyl-ACP synthase (n-C14:0ACP), reversed, no gene assigned.
- Dodecanoyl-ACP (n-C12:0ACP) + H+ + Malonyl-[acyl-carrier protein] -> 3-Oxotetradecanoyl-[acyl-carrier protein] + acyl carrier protein + CO2 in the cytosol. 3-oxoacyl-[acyl-carrier-protein] synthase (n-C14:0) (EC 2.3.1.41), encoded by ((C802_RS20520 or C802_RS20530 or C802_RS20415) and C802_RS14955) or C802_RS20560.
- 3-Oxotetradecanoyl-[acyl-carrier protein] + H+ + NADPH <-> (R)-3-Hydroxytetradecanoyl-[acyl-carrier protein] + NADP+ in the cytosol. 3-oxoacyl-[acyl-carrier-protein] reductase (n-C14:0) (EC 1.1.1.100), encoded by C802_RS01830 or C802_RS15245 or C802_RS06555 or C802_RS20515.
- H+ + Malonyl-[acyl-carrier protein] + Octanoyl-ACP (n-C8:0ACP) -> 3-Oxodecanoyl-[acyl-carrier protein] + acyl carrier protein + CO2 in the cytosol. 3-oxoacyl-[acyl-carrier-protein] synthase (n-C10:0) (EC 2.3.1.41), encoded by ((C802_RS20520 or C802_RS20530 or C802_RS20415) and C802_RS14955) or C802_RS20560.
- 3-Oxodecanoyl-[acyl-carrier protein] + H+ + NADPH <-> (R)-3-Hydroxydecanoyl-[acyl-carrier protein] + NADP+ in the cytosol. 3-oxoacyl-[acyl-carrier-protein] reductase (n-C10:0) (EC 1.1.1.100), encoded by C802_RS01830 or C802_RS15245 or C802_RS20515 or C802_RS06555.
- 10-methyl-undecanoyl-ACP + H+ + Malonyl-[acyl-carrier protein] -> 12-methyl-3-oxo-tridecanoyl-ACP + acyl carrier protein + CO2 in the cytosol. 10-methyl-undecanoyl-ACPmalonyl-[acyl-carrier-protein] C-acyltransferase (decarboxylating) (EC 2.3.1.41), encoded by C802_RS14955 and (C802_RS20530 or C802_RS20520 or C802_RS20415).
- 12-methyl-3-oxo-tridecanoyl-ACP + H+ + NADPH <-> 12-methyl-3-hydroxy-tridecanoyl-ACP + NADP+ in the cytosol. 12-methyl-3-oxo-tridecanoyl-ACPNADP+ oxidoreductase (EC 1.1.1.100), encoded by C802_RS01830 or C802_RS06555 or C802_RS20515 or C802_RS15245.
- 10-methyl-dodecanoyl-ACP + H+ + Malonyl-[acyl-carrier protein] -> 12-methyl-3-oxo-tetra-decanoyl-ACP + acyl carrier protein + CO2 in the cytosol. 10-methyl-dodecanoyl-ACPmalonyl-[acyl-carrier-protein] C-acyltransferase (decarboxylating) (EC 2.3.1.41), encoded by (C802_RS20520 or C802_RS20530 or C802_RS20415) and C802_RS14955.
- 12-methyl-3-oxo-tetra-decanoyl-ACP + H+ + NADPH <-> 12-methyl-3-hydroxy-tetra-decanoyl-ACP + NADP+ in the cytosol. 12-methyl-3-oxo-tetra-decanoyl-ACPNADP+ oxidoreductase (EC 1.1.1.100), encoded by C802_RS01830 or C802_RS20515 or C802_RS06555 or C802_RS15245.
- 12-methyl-3-hydroxy-tetra-decanoyl-ACP -> 12-methyl-trans-tetra-dec-2-enoyl-ACP + H2O in the cytosol. 12-methyl-3-hydroxy-tetra-decanoyl-ACP hydro-lyase (EC 4.2.1.59), no gene assigned.
- 12-methyl-trans-tetra-dec-2-enoyl-ACP + H+ + NADH -> 12-methyl-tetra-decanoyl-ACP + NAD+ in the cytosol. 12-methyl-trans-tetra-dec-2-enoyl-ACPNAD+ oxidoreductase (A-specific) (EC 1.3.1.9), encoded by C802_RS03830.
- 12-methyl-tetra-decanoyl-ACP + H+ + Malonyl-[acyl-carrier protein] -> 14-methyl-3-oxo-hexa-decanoyl-ACP + acyl carrier protein + CO2 in the cytosol. 12-methyl-tetra-decanoyl-ACPmalonyl-[acyl-carrier-protein] C-acyltransferase (decarboxylating) (EC 2.3.1.41), encoded by C802_RS14955 and (C802_RS20530 or C802_RS20520 or C802_RS20415).
- 14-methyl-3-oxo-hexa-decanoyl-ACP + H+ + NADPH <-> 14-methyl-3-hydroxy-hexa-decanoyl-ACP + NADP+ in the cytosol. 14-methyl-3-oxo-hexa-decanoyl-ACPNADP+ oxidoreductase (EC 1.1.1.100), encoded by C802_RS20515 or C802_RS06555 or C802_RS15245 or C802_RS01830.
- 14-methyl-3-hydroxy-hexa-decanoyl-ACP -> 14-methyl-trans-hexa-dec-2-enoyl-ACP + H2O in the cytosol. 14-methyl-3-hydroxy-hexa-decanoyl-ACP hydro-lyase (EC 4.2.1.59), no gene assigned.
- 14-methyl-trans-hexa-dec-2-enoyl-ACP + H+ + NADH -> 14-methyl-hexa-decanoyl-ACP + NAD+ in the cytosol. 14-methyl-trans-hexa-dec-2-enoyl-ACPNAD+ oxidoreductase (A-specific) (EC 1.3.1.9), encoded by C802_RS03830.
- 11-methyl-dodecanoyl-ACP + H+ + Malonyl-[acyl-carrier protein] -> 13-methyl-3-oxo-tetra-decanoyl-ACP + acyl carrier protein + CO2 in the cytosol. 11-methyl-dodecanoyl-ACPmalonyl-[acyl-carrier-protein] C-acyltransferase (decarboxylating) (EC 2.3.1.41), encoded by C802_RS14955 and (C802_RS20415 or C802_RS20520 or C802_RS20530).
- 13-methyl-3-oxo-tetra-decanoyl-ACP + H+ + NADPH <-> 13-methyl-3-hydroxy-tetra-decanoyl-ACP + NADP+ in the cytosol. 13-methyl-3-oxo-tetra-decanoyl-ACPNADP+ oxidoreductase (EC 1.1.1.100), encoded by C802_RS01830 or C802_RS15245 or C802_RS06555 or C802_RS20515.
- 13-methyl-3-hydroxy-tetra-decanoyl-ACP -> 13-methyl-trans-tetra-dec-2-enoyl-ACP + H2O in the cytosol. 13-methyl-3-hydroxy-tetra-decanoyl-ACP hydro-lyase (EC 4.2.1.59), no gene assigned.
- 13-methyl-trans-tetra-dec-2-enoyl-ACP + H+ + NADH -> 13-methyl-tetra-decanoyl-ACP + NAD+ in the cytosol. 13-methyl-trans-tetra-dec-2-enoyl-ACPNAD+ oxidoreductase (A-specific) (EC 1.3.1.9), encoded by C802_RS03830.
- 13-methyl-tetra-decanoyl-ACP + H+ + Malonyl-[acyl-carrier protein] -> 15-methyl-3-oxo-hexa-decanoyl-ACP + acyl carrier protein + CO2 in the cytosol. 13-methyl-tetra-decanoyl-ACPmalonyl-[acyl-carrier-protein] C-acyltransferase (decarboxylating) (EC 2.3.1.41), encoded by C802_RS14955 and (C802_RS20415 or C802_RS20520 or C802_RS20530).
- 15-methyl-3-oxo-hexa-decanoyl-ACP + H+ + NADPH <-> 15-methyl-3-hydroxy-hexa-decanoyl-ACP + NADP+ in the cytosol. 15-methyl-3-oxo-hexa-decanoyl-ACPNADP+ oxidoreductase (EC 1.1.1.100), encoded by C802_RS01830 or C802_RS15245 or C802_RS20515 or C802_RS06555.
- 15-methyl-3-hydroxy-hexa-decanoyl-ACP -> 15-methyl-trans-hexa-dec-2-enoyl-ACP + H2O in the cytosol. 15-methyl-3-hydroxy-hexa-decanoyl-ACP hydro-lyase (EC 4.2.1.59), no gene assigned.
- 15-methyl-trans-hexa-dec-2-enoyl-ACP + H+ + NADH -> 15-methyl-hexa-decanoyl-ACP + NAD+ in the cytosol. 15-methyl-trans-hexa-dec-2-enoyl-ACPNAD+ oxidoreductase (A-specific) (EC 1.3.1.9), encoded by C802_RS03830.
- 12-methyl-tridecanoyl-ACP + H+ + Malonyl-[acyl-carrier protein] -> 14-methyl-3-oxo-pentadecanoyl-ACP + acyl carrier protein + CO2 in the cytosol. 12-methyl-tridecanoyl-ACPmalonyl-[acyl-carrier-protein] C-acyltransferase (decarboxylating) (EC 2.3.1.41), encoded by (C802_RS20530 or C802_RS20520 or C802_RS20415) and C802_RS14955.
- 14-methyl-3-oxo-pentadecanoyl-ACP + H+ + NADPH <-> 14-methyl-3-hydroxy-pentadecanoyl-ACP + NADP+ in the cytosol. 14-methyl-3-oxo-pentadecanoyl-ACPNADP+ oxidoreductase (EC 1.1.1.100), encoded by C802_RS01830 or C802_RS20515 or C802_RS06555 or C802_RS15245.
- H+ + Malonyl-[acyl-carrier protein] + Myristoyl-ACP (n-C14:0ACP) -> 3-Oxohexadecanoyl-[acyl-carrier protein] + acyl carrier protein + CO2 in the cytosol. 3-oxoacyl-[acyl-carrier-protein] synthase (n-C16:0) (EC 2.3.1.41), encoded by (C802_RS14955 and (C802_RS20520 or C802_RS20530 or C802_RS20415)) or C802_RS20560.
- 3-Oxohexadecanoyl-[acyl-carrier protein] + H+ + NADPH <-> R-3-hydroxypalmitoyl-[acyl-carrier protein] + NADP+ in the cytosol. 3-oxoacyl-[acyl-carrier-protein] reductase (n-C16:0) (EC 1.1.1.100), encoded by C802_RS01830 or C802_RS20515 or C802_RS06555 or C802_RS15245.
- H+ + Malonyl-[acyl-carrier protein] + Palmitoyl-ACP (n-C16:0ACP) -> 3-Oxooctadecanoyl-[acyl-carrier protein] + acyl carrier protein + CO2 in the cytosol. 3-oxoacyl-[acyl-carrier-protein] synthase (n-C18:0) (EC 2.3.1.41), encoded by C802_RS14955 and (C802_RS20530 or C802_RS20520 or C802_RS20415).
- 3-Oxooctadecanoyl-[acyl-carrier protein] + H+ + NADPH <-> (R)-3-Hydroxyoctadecanoyl-[acyl-carrier protein] + NADP+ in the cytosol. 3-oxoacyl-[acyl-carrier-protein] reductase (n-C18:0) (EC 1.1.1.100), encoded by C802_RS15245 or C802_RS20515 or C802_RS06555 or C802_RS01830.
- 2-methylpropionyl-ACP,isobutyryl-ACP + H+ + Malonyl-[acyl-carrier protein] -> 4-methyl-3-oxo-pentanoyl-ACP + acyl carrier protein + CO2 in the cytosol. 2-methylpropionyl-ACPmalonyl-[acyl-carrier-protein] C-acyltransferase (decarboxylating) (EC 2.3.1.41), encoded by C802_RS14955 and (C802_RS20520 or C802_RS20530 or C802_RS20415).
- 4-methyl-3-oxo-pentanoyl-ACP + H+ + NADPH <-> 4-methyl-3-hydroxy-pentanoyl-ACP + NADP+ in the cytosol. 4-methyl-3-oxo-pentanoyl-ACPNADP+ oxidoreductase (EC 1.1.1.100), encoded by C802_RS15245 or C802_RS06555 or C802_RS20515 or C802_RS01830.
- 3-methylbutanoyl-ACP,isovaleryl-ACP + H+ + Malonyl-[acyl-carrier protein] -> 5-methyl-3-oxo-hexanoyl-ACP + acyl carrier protein + CO2 in the cytosol. 3-methylbutanoyl-ACPmalonyl-[acyl-carrier-protein] C-acyltransferase (decarboxylating) (EC 2.3.1.41), encoded by (C802_RS20415 or C802_RS20530 or C802_RS20520) and C802_RS14955.
- 5-methyl-3-oxo-hexanoyl-ACP + H+ + NADPH <-> 5-methyl-3-hydroxy-hexanoyl-ACP + NADP+ in the cytosol. 5-methyl-3-oxo-hexanoyl-ACPNADP+ oxidoreductase (EC 1.1.1.100), encoded by C802_RS15245 or C802_RS20515 or C802_RS06555 or C802_RS01830.
- 5-methyl-3-hydroxy-hexanoyl-ACP -> 5-methyl-trans-hex-2-enoyl-ACP + H2O in the cytosol. 5-methyl-3-hydroxy-hexanoyl-ACP hydro-lyase (EC 4.2.1.59), no gene assigned.
- 5-methyl-trans-hex-2-enoyl-ACP + H+ + NADH -> 5-methyl-hexanoyl-ACP + NAD+ in the cytosol. 5-methyl-trans-hex-2-enoyl-ACPNAD+ oxidoreductase (A-specific) (EC 1.3.1.9), encoded by C802_RS03830.
- 5-methyl-hexanoyl-ACP + H+ + Malonyl-[acyl-carrier protein] -> 7-methyl-3-oxo-octanoyl-ACP + acyl carrier protein + CO2 in the cytosol. 5-methyl-hexanoyl-ACPmalonyl-[acyl-carrier-protein] C-acyltransferase (decarboxylating) (EC 2.3.1.41), encoded by (C802_RS20530 or C802_RS20520 or C802_RS20415) and C802_RS14955.
- 7-methyl-3-oxo-octanoyl-ACP + H+ + NADPH <-> 7-methyl-3-hydroxy-octanoyl-ACP + NADP+ in the cytosol. 7-methyl-3-oxo-octanoyl-ACPNADP+ oxidoreductase (EC 1.1.1.100), encoded by C802_RS01830 or C802_RS06555 or C802_RS20515 or C802_RS15245.
- 7-methyl-3-hydroxy-octanoyl-ACP -> 7-methyl-trans-oct-2-enoyl-ACP + H2O in the cytosol. 7-methyl-3-hydroxy-octanoyl-ACP hydro-lyase (EC 4.2.1.59), no gene assigned.
- 7-methyl-trans-oct-2-enoyl-ACP + H+ + NADH -> 7-methyl-octanoyl-ACP + NAD+ in the cytosol. 7-methyl-trans-oct-2-enoyl-ACPNAD+ oxidoreductase (A-specific) (EC 1.3.1.9), encoded by C802_RS03830.
- 7-methyl-octanoyl-ACP + H+ + Malonyl-[acyl-carrier protein] -> 9-methyl-3-oxo-decanoyl-ACP + acyl carrier protein + CO2 in the cytosol. 7-methyl-octanoyl-ACPmalonyl-[acyl-carrier-protein] C-acyltransferase (decarboxylating) (EC 2.3.1.41), encoded by C802_RS14955 and (C802_RS20415 or C802_RS20520 or C802_RS20530).
- 9-methyl-3-oxo-decanoyl-ACP + H+ + NADPH <-> 9-methyl-3-hydroxy-decanoyl-ACP + NADP+ in the cytosol. 9-methyl-3-oxo-decanoyl-ACPNADP+ oxidoreductase (EC 1.1.1.100), encoded by C802_RS15245 or C802_RS20515 or C802_RS06555 or C802_RS01830.
- 9-methyl-3-hydroxy-decanoyl-ACP -> 9-methyl-trans-dec-2-enoyl-ACP + H2O in the cytosol. 9-methyl-3-hydroxy-decanoyl-ACP hydro-lyase (EC 4.2.1.59), no gene assigned.
- 9-methyl-trans-dec-2-enoyl-ACP + H+ + NADH -> 9-methyl-decanoyl-ACP + NAD+ in the cytosol. 9-methyl-trans-dec-2-enoyl-ACPNAD+ oxidoreductase (A-specific) (EC 1.3.1.9), encoded by C802_RS03830.
- 9-methyl-decanoyl-ACP + H+ + Malonyl-[acyl-carrier protein] -> 11-methyl-3-oxo-dodecanoyl-ACP + acyl carrier protein + CO2 in the cytosol. 9-methyl-decanoyl-ACPmalonyl-[acyl-carrier-protein] C-acyltransferase (decarboxylating) (EC 2.3.1.41), encoded by (C802_RS20530 or C802_RS20520 or C802_RS20415) and C802_RS14955.
- 11-methyl-3-oxo-dodecanoyl-ACP + H+ + NADPH <-> 11-methyl-3-hydroxy-dodecanoyl-ACP + NADP+ in the cytosol. 11-methyl-3-oxo-dodecanoyl-ACPNADP+ oxidoreductase (EC 1.1.1.100), encoded by C802_RS15245 or C802_RS06555 or C802_RS20515 or C802_RS01830.
- 11-methyl-3-hydroxy-dodecanoyl-ACP -> 11-methyl-trans-dodec-2-enoyl-ACP + H2O in the cytosol. 11-methyl-3-hydroxy-dodecanoyl-ACP hydro-lyase (EC 4.2.1.59), no gene assigned.
- 11-methyl-trans-dodec-2-enoyl-ACP + H+ + NADH -> 11-methyl-dodecanoyl-ACP + NAD+ in the cytosol. 11-methyl-trans-dodec-2-enoyl-ACPNAD+ oxidoreductase (A-specific) (EC 1.3.1.9), encoded by C802_RS03830.
- 2-methylbutanoyl-ACP,2-methylbutyryl-ACP + H+ + Malonyl-[acyl-carrier protein] -> 4-methyl-3-oxo-hexanoyl-ACP + acyl carrier protein + CO2 in the cytosol. 4-methyl-3-oxo-hexanoyl-ACPmalonyl-[acyl-carrier-protein] C-acyltransferase (decarboxylating) (EC 2.3.1.41), encoded by C802_RS14955 and (C802_RS20530 or C802_RS20520 or C802_RS20415).
- 4-methyl-3-oxo-hexanoyl-ACP + H+ + NADPH <-> 4-methyl-3-hydroxy-hexanoyl-ACP + NADP+ in the cytosol. 4-methyl-3-oxo-hexanoyl-ACPNADP+ oxidoreductase (EC 1.1.1.100), encoded by C802_RS01830 or C802_RS06555 or C802_RS20515 or C802_RS15245.
- 4-methyl-3-hydroxy-hexanoyl-ACP -> 4-methyl-trans-hex-2-enoyl-ACP + H2O in the cytosol. 4-methyl-3-hydroxy-hexanoyl-ACP hydro-lyase (EC 4.2.1.59), no gene assigned.
- 4-methyl-trans-hex-2-enoyl-ACP + H+ + NADH -> 4-methyl-hexanoyl-ACP + NAD+ in the cytosol. 4-methyl-trans-hex-2-enoyl-ACPNAD+ oxidoreductase (A-specific) (EC 1.3.1.9), encoded by C802_RS03830.
- 4-methyl-hexanoyl-ACP + H+ + Malonyl-[acyl-carrier protein] -> 6-methyl-3-oxo-octanoyl-ACP + acyl carrier protein + CO2 in the cytosol. 4-methyl-hexanoyl-ACPmalonyl-[acyl-carrier-protein] C-acyltransferase (decarboxylating) (EC 2.3.1.41), encoded by C802_RS14955 and (C802_RS20530 or C802_RS20520 or C802_RS20415).
- 6-methyl-3-oxo-octanoyl-ACP + H+ + NADPH <-> 6-methyl-3-hydroxy-octanoyl-ACP + NADP+ in the cytosol. 6-methyl-3-oxo-octanoyl-ACPNADP+ oxidoreductase (EC 1.1.1.100), encoded by C802_RS01830 or C802_RS20515 or C802_RS06555 or C802_RS15245.
- 6-methyl-3-hydroxy-octanoyl-ACP -> 6-methyl-trans-oct-2-enoyl-ACP + H2O in the cytosol. 6-methyl-3-hydroxy-octanoyl-ACP hydro-lyase (EC 4.2.1.59), no gene assigned.
- 6-methyl-trans-oct-2-enoyl-ACP + H+ + NADH -> 6-methyl-octanoyl-ACP + NAD+ in the cytosol. 6-methyl-trans-oct-2-enoyl-ACPNAD+ oxidoreductase (A-specific) (EC 1.3.1.9), encoded by C802_RS03830.
- 6-methyl-octanoyl-ACP + H+ + Malonyl-[acyl-carrier protein] -> 8-methyl-3-oxo-decanoyl-ACP + acyl carrier protein + CO2 in the cytosol. 6-methyl-octanoyl-ACPmalonyl-[acyl-carrier-protein] C-acyltransferase (decarboxylating) (EC 2.3.1.41), encoded by C802_RS14955 and (C802_RS20520 or C802_RS20530 or C802_RS20415).
- 8-methyl-3-oxo-decanoyl-ACP + H+ + NADPH <-> 8-methyl-3-hydroxy-decanoyl-ACP + NADP+ in the cytosol. 8-methyl-3-oxo-decanoyl-ACPNADP+ oxidoreductase (EC 1.1.1.100), encoded by C802_RS01830 or C802_RS15245 or C802_RS06555 or C802_RS20515.
- 8-methyl-3-hydroxy-decanoyl-ACP -> 8-methyl-trans-dec-2-enoyl-ACP + H2O in the cytosol. 8-methyl-3-hydroxy-decanoyl-ACP hydro-lyase (EC 4.2.1.59), no gene assigned.
- 8-methyl-trans-dec-2-enoyl-ACP + H+ + NADH -> 8-methyl-decanoyl-ACP + NAD+ in the cytosol. 8-methyl-trans-dec-2-enoyl-ACPNAD+ oxidoreductase (A-specific) (EC 1.3.1.9), encoded by C802_RS03830.
- 8-methyl-decanoyl-ACP + H+ + Malonyl-[acyl-carrier protein] -> 10-methyl-3-oxo-dodecanoyl-ACP + acyl carrier protein + CO2 in the cytosol. 8-methyl-decanoyl-ACPmalonyl-[acyl-carrier-protein] C-acyltransferase (decarboxylating) (EC 2.3.1.41), encoded by (C802_RS20520 or C802_RS20530 or C802_RS20415) and C802_RS14955.
- 10-methyl-3-oxo-dodecanoyl-ACP + H+ + NADPH <-> 10-methyl-3-hydroxy-dodecanoyl-ACP + NADP+ in the cytosol. 10-methyl-3-oxo-dodecanoyl-ACPNADP+ oxidoreductase (EC 1.1.1.100), encoded by C802_RS01830 or C802_RS20515 or C802_RS06555 or C802_RS15245.
- 10-methyl-3-hydroxy-dodecanoyl-ACP -> 10-methyl-trans-dodec-2-enoyl-ACP + H2O in the cytosol. 10-methyl-3-hydroxy-dodecanoyl-ACP hydro-lyase (EC 4.2.1.59), no gene assigned.
- 10-methyl-trans-dodec-2-enoyl-ACP + H+ + NADH -> 10-methyl-dodecanoyl-ACP + NAD+ in the cytosol. 10-methyl-trans-dodec-2-enoyl-ACPNAD+ oxidoreductase (A-specific) (EC 1.3.1.9), encoded by C802_RS03830.
- 4-methyl-pentanoyl-ACP + H+ + Malonyl-[acyl-carrier protein] -> 6-methyl-3-oxo-heptanoyl-ACP + acyl carrier protein + CO2 in the cytosol. 4-methyl-pentanoyl-ACPmalonyl-[acyl-carrier-protein] C-acyltransferase (decarboxylating) (EC 2.3.1.41), encoded by (C802_RS20520 or C802_RS20530 or C802_RS20415) and C802_RS14955.
- 6-methyl-3-oxo-heptanoyl-ACP + H+ + NADPH <-> 6-methyl-3-hydroxy-heptanoyl-ACP + NADP+ in the cytosol. 6-methyl-3-oxo-heptanoyl-ACPNADP+ oxidoreductase (EC 1.1.1.100), encoded by C802_RS01830 or C802_RS20515 or C802_RS06555 or C802_RS15245.
- Butyryl-ACP (n-C4:0ACP) + H+ + Malonyl-[acyl-carrier protein] -> 3-Oxohexanoyl-[acyl-carrier protein] + acyl carrier protein + CO2 in the cytosol. 3-oxoacyl-[acyl-carrier-protein] synthase (n-C6:0) (EC 2.3.1.41), encoded by (C802_RS14955 and (C802_RS20530 or C802_RS20520 or C802_RS20415)) or C802_RS20560.
- 3-Oxohexanoyl-[acyl-carrier protein] + H+ + NADPH <-> (R)-3-Hydroxyhexanoyl-[acyl-carrier protein] + NADP+ in the cytosol. 3-oxoacyl-[acyl-carrier-protein] reductase (n-C6:0) (EC 1.1.1.100), encoded by C802_RS01830 or C802_RS15245 or C802_RS20515 or C802_RS06555.
- 6-methyl-heptanoyl-ACP + H+ + Malonyl-[acyl-carrier protein] -> 8-methyl-3-oxo-nonanoyl-ACP + acyl carrier protein + CO2 in the cytosol. 6-methyl-heptanoyl-ACPmalonyl-[acyl-carrier-protein] C-acyltransferase (decarboxylating) (EC 2.3.1.41), encoded by C802_RS14955 and (C802_RS20520 or C802_RS20530 or C802_RS20415).
- 8-methyl-3-oxo-nonanoyl-ACP + H+ + NADPH <-> 8-methyl-3-hydroxy-nonanoyl-ACP + NADP+ in the cytosol. 8-methyl-3-oxo-nonanoyl-ACPNADP+ oxidoreductase (EC 1.1.1.100), encoded by C802_RS01830 or C802_RS20515 or C802_RS06555 or C802_RS15245.
- H+ + Hexanoyl-ACP (n-C6:0ACP) + Malonyl-[acyl-carrier protein] -> 3-Oxooctanoyl-[acyl-carrier protein] + acyl carrier protein + CO2 in the cytosol. 3-oxoacyl-[acyl-carrier-protein] synthase (n-C8:0) (EC 2.3.1.41), encoded by (C802_RS14955 and (C802_RS20530 or C802_RS20520 or C802_RS20415)) or C802_RS20560.
- 3-Oxooctanoyl-[acyl-carrier protein] + H+ + NADPH <-> (R)-3-Hydroxyoctanoyl-[acyl-carrier protein] + NADP+ in the cytosol. 3-oxoacyl-[acyl-carrier-protein] reductase (n-C8:0) (EC 1.1.1.100), encoded by C802_RS01830 or C802_RS15245 or C802_RS20515 or C802_RS06555.
- 8-methyl-nonanoyl-ACP + H+ + Malonyl-[acyl-carrier protein] -> 10-methyl-3-oxo-undecanoyl-ACP + acyl carrier protein + CO2 in the cytosol. 8-methyl-nonanoyl-ACPmalonyl-[acyl-carrier-protein] C-acyltransferase (decarboxylating) (EC 2.3.1.41), encoded by (C802_RS20530 or C802_RS20520 or C802_RS20415) and C802_RS14955.
- 10-methyl-3-oxo-undecanoyl-ACP + H+ + NADPH <-> 10-methyl-3-hydroxy-undecanoyl-ACP + NADP+ in the cytosol. 10-methyl-3-oxo-undecanoyl-ACPNADP+ oxidoreductase (EC 1.1.1.100), encoded by C802_RS01830 or C802_RS20515 or C802_RS06555 or C802_RS15245.
- Acetyl-ACP + H+ + Malonyl-[acyl-carrier protein] -> acyl carrier protein + Acetoacetyl-ACP + CO2 in the cytosol. beta-ketoacyl-ACP synthase (EC 2.3.1.41), encoded by ((C802_RS20520 or C802_RS20530 or C802_RS20415) and C802_RS14955) or C802_RS20560.
- Acetoacetyl-ACP + H+ + NADPH <-> (3R)-3-Hydroxyacyl-[acyl-carrier protein] + NADP+ in the cytosol. 3-oxoacyl-[acyl-carrier-protein] reductase (n-C4:0) (EC 1.1.1.100), encoded by C802_RS06555 or C802_RS20515 or C802_RS15245 or C802_RS01830.
- 10-methyl-trans-undec-2-enoyl-ACP + H+ + NADH -> 10-methyl-undecanoyl-ACP + NAD+ in the cytosol. 10-methyl-trans-undec-2-enoyl-ACPNAD+ oxidoreductase (A-specific) (EC 1.3.1.9), encoded by C802_RS03830.
- H+ + NADH + trans-Dodec-2-enoyl-[acyl-carrier protein] -> Dodecanoyl-ACP (n-C12:0ACP) + NAD+ in the cytosol. enoyl-[acyl-carrier-protein] reductase (NADH) (n-C12:0) (EC 1.3.1.9), encoded by C802_RS03830.
- 12-methyl-trans-tridec-2-enoyl-ACP + H+ + NADH -> 12-methyl-tridecanoyl-ACP + NAD+ in the cytosol. 12-methyl-trans-tridec-2-enoyl-ACPNAD+ oxidoreductase (A-specific) (EC 1.3.1.9), encoded by C802_RS03830.
- H+ + NADH + trans-Tetradec-2-enoyl-[acyl-carrier protein] -> Myristoyl-ACP (n-C14:0ACP) + NAD+ in the cytosol. enoyl-[acyl-carrier-protein] reductase (NADH) (n-C14:0) (EC 1.3.1.9), encoded by C802_RS03830.
- 14-methyl-trans-pentadec-2-enoyl-ACP + H+ + NADH -> 14-methyl-pentadecanoyl-ACP + NAD+ in the cytosol. 14-methyl-trans-pentadec-2-enoyl-ACPNAD+ oxidoreductase (A-specific) (EC 1.3.1.9), encoded by C802_RS03830.
- H+ + NADH + trans-Hexadec-2-enoyl-[acyl-carrier protein] -> NAD+ + Palmitoyl-ACP (n-C16:0ACP) in the cytosol. enoyl-[acyl-carrier-protein] reductase (NADH) (n-C16:0) (EC 1.3.1.9), encoded by C802_RS03830.
- H+ + NADH + trans-octadec-2-enoyl-[acyl-carrier protein] -> NAD+ + Octadecanoyl-ACP (n-C18:0ACP) in the cytosol. enoyl-[acyl-carrier-protein] reductase (NADH) (n-C18:0) (EC 1.3.1.9), encoded by C802_RS03830.
- But-2-enoyl-[acyl-carrier protein] + H+ + NADH -> Butyryl-ACP (n-C4:0ACP) + NAD+ in the cytosol. enoyl-[acyl-carrier-protein] reductase (NADH) (n-C4:0) (EC 1.3.1.9), encoded by C802_RS03830.
- 4-methyl-trans-pent-2-enoyl-ACP + H+ + NADH -> 4-methyl-pentanoyl-ACP + NAD+ in the cytosol. 4-methyl-trans-pent-2-enoyl-ACPNAD+ oxidoreductase (A-specific) (EC 1.3.1.9), encoded by C802_RS03830.
- H+ + NADH + trans-Hex-2-enoyl-[acyl-carrier protein] -> Hexanoyl-ACP (n-C6:0ACP) + NAD+ in the cytosol. enoyl-[acyl-carrier-protein] reductase (NADH) (n-C6:0) (EC 1.3.1.9), encoded by C802_RS03830.
- 6-methyl-trans-hept-2-enoyl-ACP + H+ + NADH -> 6-methyl-heptanoyl-ACP + NAD+ in the cytosol. 6-methyl-trans-hept-2-enoyl-ACPNAD+ oxidoreductase (A-specific) (EC 1.3.1.9), encoded by C802_RS03830.
- H+ + NADH + trans-Oct-2-enoyl-[acyl-carrier protein] -> NAD+ + Octanoyl-ACP (n-C8:0ACP) in the cytosol. enoyl-[acyl-carrier-protein] reductase (NADH) (n-C8:0) (EC 1.3.1.9), encoded by C802_RS03830.
- 8-methyl-trans-non-2-enoyl-ACP + H+ + NADH -> 8-methyl-nonanoyl-ACP + NAD+ in the cytosol. 8-methyl-trans-non-2-enoyl-ACPNAD+ oxidoreductase (A-specific) (EC 1.3.1.9), encoded by C802_RS03830.
- ATP + CoA + tetradecanoate (n-C14:0) -> AMP + Diphosphate + Tetradecanoyl-CoA (n-C14:0CoA) in the cytosol. Fatty-Acid- Coenzyme A Ligase (Tetradecanoate) (EC 6.2.1.3), encoded by C802_RS06560 or C802_RS00795 or C802_RS05040 or C802_RS07140 or C802_RS03100 or C802_RS08360.
- ATP + CoA + Hexadecanoate (n-C16:0) -> AMP + Palmitoyl-CoA (n-C16:0CoA) + Diphosphate in the cytosol. C160 Fatty Acid Activation (EC 6.2.1.3), encoded by C802_RS00795 or C802_RS06560 or C802_RS03100 or C802_RS08360 or C802_RS05040 or C802_RS07140.
- ATP + CoA + Hexadecenoate (n-C16:1) <-> AMP + Hexadecenoyl-CoA (n-C16:1CoA) + Diphosphate in the cytosol. Fatty-Acid- Coenzyme A Ligase (Hexadecenoate), encoded by C802_RS03100 or C802_RS08360 or C802_RS05040 or C802_RS07140 or C802_RS00795 or C802_RS06560.
- ATP + CoA + octadecanoate (n-C18:0) -> AMP + Diphosphate + Stearoyl-CoA (n-C18:0CoA) in the cytosol. C180 Fatty Acid Activation (EC 6.2.1.3), encoded by C802_RS00795 or C802_RS06560 or C802_RS03100 or C802_RS08360 or C802_RS05040 or C802_RS07140.
- ATP + CoA + octadecenoate (n-C18:1) -> AMP + Octadecenoyl-CoA (n-C18:1CoA) + Diphosphate in the cytosol. C181 Fatty Acid Activation (EC 6.2.1.3), encoded by C802_RS08360 or C802_RS03100 or C802_RS07140 or C802_RS05040 or C802_RS00795 or C802_RS06560.
- ATP + CoA + Fatty acid (Anteiso-C15:0) <-> fa4coa,Anteiso-C15:0 CoA Anteisopentadecanoyl-CoA + AMP + Diphosphate in the cytosol. fatty-acid--CoA ligase (ANTEISO15) (EC 6.2.1.3), encoded by C802_RS00795 or C802_RS06560 or C802_RS03100 or C802_RS08360 or C802_RS05040 or C802_RS07140.
- ATP + CoA + Fatty acid (Anteiso-C17:0) <-> fa12coa,Anteiso-C17:0 CoA Anteisoheptadecanoyl-CoA + AMP + Diphosphate in the cytosol. fatty-acid--CoA ligase (ANTEISO17) (EC 6.2.1.3), encoded by C802_RS07140 or C802_RS05040 or C802_RS08360 or C802_RS03100 or C802_RS06560 or C802_RS00795.
- ATP + CoA + Fatty acid (Iso-C14:0) <-> AMP + fa1coa,Iso-C14:0 CoA Isotetradecanoyl-CoA + Diphosphate in the cytosol. fatty-acid--CoA ligase (ISO14) (EC 6.2.1.3), encoded by C802_RS03100 or C802_RS08360 or C802_RS05040 or C802_RS07140 or C802_RS00795 or C802_RS06560.
- ATP + CoA + Fatty acid (Iso-C15:0) <-> AMP + fa3coa,Iso-C15:0 CoA Isopentadecanoyl-CoA + Diphosphate in the cytosol. fatty-acid--CoA ligase (ISO15) (EC 6.2.1.3), encoded by C802_RS06560 or C802_RS00795 or C802_RS07140 or C802_RS05040 or C802_RS08360 or C802_RS03100.
- ATP + CoA + Fatty acid (iso-C16:0) <-> AMP + fa6coa,Iso-C16:0 CoA Isohexadecanoyl-CoA + Diphosphate in the cytosol. fatty-acid--CoA ligase (ISO16) (EC 6.2.1.3), encoded by C802_RS05040 or C802_RS07140 or C802_RS03100 or C802_RS08360 or C802_RS06560 or C802_RS00795.
- ATP + CoA + Fatty acid (Iso-C17:0) <-> AMP + fa11coa, Iso-C17:0 CoA Isoheptadecanoyl-CoA + Diphosphate in the cytosol. fatty-acid--CoA ligase (ISO17) (EC 6.2.1.3), encoded by C802_RS06560 or C802_RS00795 or C802_RS05040 or C802_RS07140 or C802_RS03100 or C802_RS08360.

Genes: C802_RS01830, C802_RS15245, C802_RS20515, C802_RS06555, C802_RS20520, C802_RS20530, C802_RS20415, C802_RS14955, C802_RS20560, C802_RS03830, C802_RS06560, C802_RS00795, C802_RS05040, C802_RS07140, C802_RS03100, C802_RS08360

Subsystem: Fatty acid synthesis